One subsystem of E_rectale (behzadk/ParaGEM), a genome-scale metabolic model of an organism or community that the file does not name: 68 reactions and 25 genes.
The model file names no subsystems; reactions are grouped by the subsystem or pathway that their identifiers have in BiGG, VMH, KEGG or MetaCyc, so a group may be only a fragment of its pathway.

reaction | equation | compartment | EC | gene rule | PMID
2-Acyl-sn-glycero-3-phosphatidate (n-C12:0) transporter via facilitated diffusion (periplasm) | 2-dodecanoyl-sn-glycerol 3-phosphate [periplasm] => 2-dodecanoyl-sn-glycerol 3-phosphate [cytosol] | several | - | - | -
2-Acyl-sn-glycero-3-phosphatidate (n-C14:0) transporter via facilitated diffusion (periplasm) | 2-tetradecanoyl-sn-glycerol 3-phosphate [periplasm] => 2-tetradecanoyl-sn-glycerol 3-phosphate [cytosol] | several | - | - | -
2-Acyl-sn-glycero-3-phosphatidate (n-C14:1) transporter via facilitated diffusion (periplasm) | 2-tetradec-7-enoyl-sn-glycerol 3-phosphate [periplasm] => 2-tetradec-7-enoyl-sn-glycerol 3-phosphate [cytosol] | several | - | - | -
2-Acyl-sn-glycero-3-phosphatidate (n-C16:0) transporter via facilitated diffusion (periplasm) | 2-hexadecanoyl-sn-glycerol 3-phosphate [periplasm] => 2-hexadecanoyl-sn-glycerol 3-phosphate [cytosol] | several | - | - | -
2-Acyl-sn-glycero-3-phosphatidate (n-C16:1) transporter via facilitated diffusion (periplasm) | 2-hexadec-9-enoyl-sn-glycerol 3-phosphate [periplasm] => 2-hexadec-9-enoyl-sn-glycerol 3-phosphate [cytosol] | several | - | - | -
2-Acyl-sn-glycero-3-phosphatidate (n-C18:0) transporter via facilitated diffusion (periplasm) | 2-octadecanoyl-sn-glycerol 3-phosphate [periplasm] => 2-octadecanoyl-sn-glycerol 3-phosphate [cytosol] | several | - | - | -
2-Acyl-sn-glycero-3-phosphatidate (n-C18:1) transporter via facilitated diffusion (periplasm) | 2-octadec-11-enoyl-sn-glycerol 3-phosphate [periplasm] => 2-octadec-11-enoyl-sn-glycerol 3-phosphate [cytosol] | several | - | - | -
2-Acyl-sn-glycero-3-phosphoethanolamine (n-C12:0) transporter via facilitated diffusion (periplasm) | 2-Acyl-sn-glycero-3-phosphoethanolamine (n-C12:0) [periplasm] => 2-Acyl-sn-glycero-3-phosphoethanolamine (n-C12:0) [cytosol] | several | - | - | -
2-Acyl-sn-glycero-3-phosphoethanolamine (n-C14:0) transporter via facilitated diffusion (periplasm) | 2-Acyl-sn-glycero-3-phosphoethanolamine (n-C14:0) [periplasm] => 2-Acyl-sn-glycero-3-phosphoethanolamine (n-C14:0) [cytosol] | several | - | - | -
2-Acyl-sn-glycero-3-phosphoethanolamine (n-C14:1) transporter via facilitated diffusion (periplasm) | 2-Acyl-sn-glycero-3-phosphoethanolamine (n-C14:1) [periplasm] => 2-Acyl-sn-glycero-3-phosphoethanolamine (n-C14:1) [cytosol] | several | - | - | -
2-Acyl-sn-glycero-3-phosphoethanolamine (n-C16:0) transporter via facilitated diffusion (periplasm) | 2-Acyl-sn-glycero-3-phosphoethanolamine (n-C16:0) [periplasm] => 2-Acyl-sn-glycero-3-phosphoethanolamine (n-C16:0) [cytosol] | several | - | - | -
2-Acyl-sn-glycero-3-phosphoethanolamine (n-C16:1) transporter via facilitated diffusion (periplasm) | 2-Acyl-sn-glycero-3-phosphoethanolamine (n-C16:1) [periplasm] => 2-Acyl-sn-glycero-3-phosphoethanolamine (n-C16:1) [cytosol] | several | - | - | -
2-Acyl-sn-glycero-3-phosphoethanolamine (n-C18:0) transporter via facilitated diffusion (periplasm) | 2-Acyl-sn-glycero-3-phosphoethanolamine (n-C18:0) [periplasm] => 2-Acyl-sn-glycero-3-phosphoethanolamine (n-C18:0) [cytosol] | several | - | - | -
2-Acyl-sn-glycero-3-phosphoethanolamine (n-C18:1) transporter via facilitated diffusion (periplasm) | 2-Acyl-sn-glycero-3-phosphoethanolamine (n-C18:1) [periplasm] => 2-Acyl-sn-glycero-3-phosphoethanolamine (n-C18:1) [cytosol] | several | - | - | -
2-Acyl-sn-glycero-3-phosphoglycerol (n-C16:1) transporter via facilitated diffusion (periplasm) | 2-Acyl-sn-glycero-3-phosphoglycerol (n-C16:1) [periplasm] => 2-Acyl-sn-glycero-3-phosphoglycerol (n-C16:1) [cytosol] | several | - | - | -
3OXOADPt LPAREN pp RPAREN | H+ [periplasm] + 3-Oxoadipate [periplasm] <=> H+ [cytosol] + 3-Oxoadipate [cytosol] | several | - | - | -
4 hydroxyphenylacetate transport in via proton symport periplasm | H+ [periplasm] + 4-Hydroxyphenylacetate [periplasm] => H+ [cytosol] + 4-Hydroxyphenylacetate [cytosol] | several | - | CBK90792_1 | -
Adenine transport via proton symport (reversible) (periplasm) | Adenine [periplasm] + H+ [periplasm] <=> Adenine [cytosol] + H+ [cytosol] | several | - | CBK91153_1 | -
Calcium transport via ABC system (periplasm) | ATP [cytosol] + H2O [cytosol] + Calcium [periplasm] => ADP [cytosol] + Calcium [cytosol] + H+ [cytosol] + Phosphate [cytosol] | several | 3.6.3.8 | CBK90871_1 | -
Cellobiose transport via PEPPyr PTS | Phosphoenolpyruvate [cytosol] + Cellobiose [extracellular space] => Pyruvate [cytosol] + 6pgg c [cytosol] | several | - | CBK89278_1 and CBK89279_1 and CBK92153_1 | -
D-arabinose transport via proton antiport (periplasm) | H+ [periplasm] + D Arabinose [cytosol] => H+ [cytosol] + D Arabinose [periplasm] | several | - | CBK92059_1 | -
Fatty-acid--CoA ligase (isobutanoate transport via vectoral Co-A coupling) | ATP [cytosol] + CoA [cytosol] + H+ [periplasm] + Isobutyrate [periplasm] => AMP [cytosol] + H+ [cytosol] + Diphosphate [cytosol] + Isobutyryl-CoA [cytosol] | several | - | - | -
Iron (II) transport via ABC system (GTP) (periplasm) | GTP [cytosol] + H2O [cytosol] + Fe2+ [periplasm] => Fe2+ [cytosol] + GDP [cytosol] + H+ [cytosol] + Phosphate [cytosol] | several | - | CBK90558_1 | -
Iron (III) transport via ABC system (GTP) (periplasm) | GTP [cytosol] + H2O [cytosol] + Fe3+ [periplasm] => Fe3+ [cytosol] + GDP [cytosol] + H+ [cytosol] + Phosphate [cytosol] | several | - | CBK90558_1 | -
D-galactose transport via ABC system (periplasm) | ATP [cytosol] + H2O [cytosol] + D-Galactose [periplasm] => ADP [cytosol] + D-Galactose [cytosol] + H+ [cytosol] + Phosphate [cytosol] | several | 3.6.3.17 | CBK89369_1 and CBK89370_1 and CBK89374_1 | -
D-glucose transport via ABC system (periplasm) | ATP [cytosol] + H2O [cytosol] + D-Glucose [periplasm] => ADP [cytosol] + D-Glucose [cytosol] + H+ [cytosol] + Phosphate [cytosol] | several | 3.6.3.17 | CBK89369_1 and CBK89370_1 and CBK89374_1 | -
Na+/glutamate symport (periplasm) | L-Glutamate [periplasm] + Sodium [periplasm] => L-Glutamate [cytosol] + Sodium [cytosol] | several | - | CBK90527_1 | -
Glycerol transport via channel (periplasm) | Glycerol [cytosol] <=> Glycerol [periplasm] | several | - | none (spontaneous) | -
H2O transport via diffusion (periplasm) | H2O [periplasm] <=> H2O [cytosol] | several | - | none (spontaneous) | -
Hydrogen transport diffusion (periplasm) | H2 [periplasm] <=> H2 [cytosol] | several | - | none (spontaneous) | -
Na+/myo-inositol symporter (periplasm) | Myo-Inositol [periplasm] + Sodium [periplasm] => Myo-Inositol [cytosol] + Sodium [cytosol] | several | - | CBK91526_1 | -
L-alanyl-L-glutamate transport in via proton symport (periplasm) | L-alanine-L-glutamate [periplasm] + H+ [periplasm] => L-alanine-L-glutamate [cytosol] + H+ [cytosol] | several | - | - | -
Melibiose transport in via symport (periplasm) | H+ [periplasm] + Melibiose [periplasm] => H+ [cytosol] + Melibiose [cytosol] | several | - | CBK90295_1 | -
Phosphatidate transport via ABC system (n-C12:0, periplasm) | ATP [cytosol] + H2O [cytosol] + 1,2-didodecanoyl-sn-glycerol 3-phosphate [cytosol] => ADP [cytosol] + H+ [cytosol] + Phosphate [cytosol] + 1,2-didodecanoyl-sn-glycerol 3-phosphate [periplasm] | several | - | CBK90800_1 or CBK91957_1 | -
Phosphatidate transport via ABC system (n-C14:0, periplasm) | ATP [cytosol] + H2O [cytosol] + 1,2-ditetradecanoyl-sn-glycerol 3-phosphate [cytosol] => ADP [cytosol] + H+ [cytosol] + Phosphate [cytosol] + 1,2-ditetradecanoyl-sn-glycerol 3-phosphate [periplasm] | several | - | CBK90800_1 or CBK91957_1 | -
Phosphatidate transport via ABC system (n-C16:0, periplasm) | ATP [cytosol] + H2O [cytosol] + 1,2-dihexadecanoyl-sn-glycerol 3-phosphate [cytosol] => ADP [cytosol] + H+ [cytosol] + Phosphate [cytosol] + 1,2-dihexadecanoyl-sn-glycerol 3-phosphate [periplasm] | several | - | CBK90800_1 or CBK91957_1 | -
Phosphatidate transport via ABC system (n-C16:1, periplasm) | ATP [cytosol] + H2O [cytosol] + 1,2-dihexadec-9-enoyl-sn-glycerol 3-phosphate [cytosol] => ADP [cytosol] + H+ [cytosol] + Phosphate [cytosol] + 1,2-dihexadec-9-enoyl-sn-glycerol 3-phosphate [periplasm] | several | - | CBK90800_1 or CBK91957_1 | -
Phosphatidate transport via ABC system (n-C18:0, periplasm) | ATP [cytosol] + H2O [cytosol] + 1,2-dioctadecanoyl-sn-glycerol 3-phosphate [cytosol] => ADP [cytosol] + H+ [cytosol] + Phosphate [cytosol] + 1,2-dioctadecanoyl-sn-glycerol 3-phosphate [periplasm] | several | - | CBK90800_1 or CBK91957_1 | -
Phosphatidate transport via ABC system (n-C18:1, periplasm) | ATP [cytosol] + H2O [cytosol] + 1,2-dioctadec-11-enoyl-sn-glycerol 3-phosphate [cytosol] => ADP [cytosol] + H+ [cytosol] + Phosphate [cytosol] + 1,2-dioctadec-11-enoyl-sn-glycerol 3-phosphate [periplasm] | several | - | CBK90800_1 or CBK91957_1 | -
Phosphatidylethanolamine transport via ABC system (n-C12:0, periplasm) | ATP [cytosol] + H2O [cytosol] + Phosphatidylethanolamine (didodecanoyl, n-C12:0) [cytosol] => ADP [cytosol] + H+ [cytosol] + Phosphate [cytosol] + Phosphatidylethanolamine (didodecanoyl, n-C12:0) [periplasm] | several | - | CBK90800_1 or CBK91753_1 or CBK91957_1 | -
Phosphatidylethanolamine transport via ABC system (n-C14:0, periplasm) | ATP [cytosol] + H2O [cytosol] + Phosphatidylethanolamine (ditetradecanoyl, n-C14:0) [cytosol] => ADP [cytosol] + H+ [cytosol] + Phosphate [cytosol] + Phosphatidylethanolamine (ditetradecanoyl, n-C14:0) [periplasm] | several | - | CBK90800_1 or CBK91957_1 | -
Phosphatidylethanolamine transport via ABC system (n-C14:1, periplasm) | ATP [cytosol] + H2O [cytosol] + Phosphatidylethanolamine (ditetradec-7-enoyl, n-C14:1) [cytosol] => ADP [cytosol] + H+ [cytosol] + Phosphate [cytosol] + Phosphatidylethanolamine (ditetradec-7-enoyl, n-C14:1) [periplasm] | several | - | CBK90800_1 or CBK91957_1 | -
Phosphatidylethanolamine transport via ABC system (n-C16:0, periplasm) | ATP [cytosol] + H2O [cytosol] + Phosphatidylethanolamine (dihexadecanoyl, n-C16:0) [cytosol] => ADP [cytosol] + H+ [cytosol] + Phosphate [cytosol] + Phosphatidylethanolamine (dihexadecanoyl, n-C16:0) [periplasm] | several | - | CBK90800_1 or CBK91753_1 or CBK91957_1 | -
Phosphatidylethanolamine transport via ABC system (n-C16:1, periplasm) | ATP [cytosol] + H2O [cytosol] + Phosphatidylethanolamine (dihexadec-9enoyl, n-C16:1) [cytosol] => ADP [cytosol] + H+ [cytosol] + Phosphate [cytosol] + Phosphatidylethanolamine (dihexadec-9enoyl, n-C16:1) [periplasm] | several | - | CBK90800_1 or CBK91753_1 or CBK91957_1 | -
Phosphatidylethanolamine transport via ABC system (n-C18:0, periplasm) | ATP [cytosol] + H2O [cytosol] + Phosphatidylethanolamine (dioctadecanoyl, n-C18:0) [cytosol] => ADP [cytosol] + H+ [cytosol] + Phosphate [cytosol] + Phosphatidylethanolamine (dioctadecanoyl, n-C18:0) [periplasm] | several | - | CBK90800_1 or CBK91753_1 or CBK91957_1 | -
Phosphatidylethanolamine transport via ABC system (n-C18:1, periplasm) | ATP [cytosol] + H2O [cytosol] + Phosphatidylethanolamine (dioctadec-11-enoyl, n-C18:1) [cytosol] => ADP [cytosol] + H+ [cytosol] + Phosphate [cytosol] + Phosphatidylethanolamine (dioctadec-11-enoyl, n-C18:1) [periplasm] | several | - | CBK90800_1 or CBK91753_1 or CBK91957_1 | -
Phosphatidylglycerol transport via ABC system (n-C12:0, periplasm) | ATP [cytosol] + H2O [cytosol] + Phosphatidylglycerol (didodecanoyl, n-C12:0) [cytosol] => ADP [cytosol] + H+ [cytosol] + Phosphate [cytosol] + Phosphatidylglycerol (didodecanoyl, n-C12:0) [periplasm] | several | - | CBK90800_1 or CBK91957_1 | -
Phosphatidylglycerol transport via ABC system (n-C14:0, periplasm) | ATP [cytosol] + H2O [cytosol] + Phosphatidylglycerol (ditetradecanoyl, n-C14:0) [cytosol] => ADP [cytosol] + H+ [cytosol] + Phosphate [cytosol] + Phosphatidylglycerol (ditetradecanoyl, n-C14:0) [periplasm] | several | - | CBK90800_1 or CBK91957_1 | -
Phosphatidylglycerol transport via ABC system (n-C14:1, periplasm) | ATP [cytosol] + H2O [cytosol] + Phosphatidylglycerol (ditetradec-7-enoyl, n-C14:1) [cytosol] => ADP [cytosol] + H+ [cytosol] + Phosphate [cytosol] + Phosphatidylglycerol (ditetradec-7-enoyl, n-C14:1) [periplasm] | several | - | CBK90800_1 or CBK91957_1 | -
Phosphatidylglycerol transport via ABC system (n-C16:0, periplasm) | ATP [cytosol] + H2O [cytosol] + Phosphatidylglycerol (dihexadecanoyl, n-C16:0) [cytosol] => ADP [cytosol] + H+ [cytosol] + Phosphate [cytosol] + Phosphatidylglycerol (dihexadecanoyl, n-C16:0) [periplasm] | several | - | CBK90800_1 or CBK91957_1 | -
Phosphatidylglycerol transport via ABC system (n-C16:1, periplasm) | ATP [cytosol] + H2O [cytosol] + Phosphatidylglycerol (dihexadec-9-enoyl, n-C16:1) [cytosol] => ADP [cytosol] + H+ [cytosol] + Phosphate [cytosol] + Phosphatidylglycerol (dihexadec-9-enoyl, n-C16:1) [periplasm] | several | - | CBK90800_1 or CBK91957_1 | -
Phosphatidylglycerol transport via ABC system (n-C18:0, periplasm) | ATP [cytosol] + H2O [cytosol] + Phosphatidylglycerol (dioctadecanoyl, n-C18:0) [cytosol] => ADP [cytosol] + H+ [cytosol] + Phosphate [cytosol] + Phosphatidylglycerol (dioctadecanoyl, n-C18:0) [periplasm] | several | - | CBK90800_1 or CBK91957_1 | -
Phosphatidylglycerol transport via ABC system (n-C18:1, periplasm) | ATP [cytosol] + H2O [cytosol] + Phosphatidylglycerol (dioctadec-11-enoyl, n-C18:1) [cytosol] => ADP [cytosol] + H+ [cytosol] + Phosphate [cytosol] + Phosphatidylglycerol (dioctadec-11-enoyl, n-C18:1) [periplasm] | several | - | CBK90800_1 or CBK91957_1 | -
Phosphatidylglycerophosphate transport via ABC system (n-C12:0, periplasm) | ATP [cytosol] + H2O [cytosol] + Phosphatidylglycerophosphate (didodecanoyl, n-C12:0) [cytosol] => ADP [cytosol] + H+ [cytosol] + Phosphate [cytosol] + Phosphatidylglycerophosphate (didodecanoyl, n-C12:0) [periplasm] | several | - | CBK90800_1 or CBK91753_1 or CBK91957_1 | -
Phosphatidylglycerophosphate transport via ABC system (n-C14:0, periplasm) | ATP [cytosol] + H2O [cytosol] + Phosphatidylglycerophosphate (ditetradecanoyl, n-C14:0) [cytosol] => ADP [cytosol] + H+ [cytosol] + Phosphate [cytosol] + Phosphatidylglycerophosphate (ditetradecanoyl, n-C14:0) [periplasm] | several | - | CBK90800_1 or CBK91957_1 | -
Phosphatidylglycerophosphate transport via ABC system (n-C16:0, periplasm) | ATP [cytosol] + H2O [cytosol] + Phosphatidylglycerophosphate (dihexadecanoyl, n-C16:0) [cytosol] => ADP [cytosol] + H+ [cytosol] + Phosphate [cytosol] + Phosphatidylglycerophosphate (dihexadecanoyl, n-C16:0) [periplasm] | several | - | CBK90800_1 or CBK91753_1 or CBK91957_1 | -
Phosphatidylglycerophosphate transport via ABC system (n-C16:1, periplasm) | ATP [cytosol] + H2O [cytosol] + Phosphatidylglycerophosphate (dihexadec-9-enoyl, n-C16:1) [cytosol] => ADP [cytosol] + H+ [cytosol] + Phosphate [cytosol] + Phosphatidylglycerophosphate (dihexadec-9-enoyl, n-C16:1) [periplasm] | several | - | CBK90800_1 or CBK91753_1 or CBK91957_1 | -
Phosphatidylglycerophosphate transport via ABC system (n-C18:0, periplasm) | ATP [cytosol] + H2O [cytosol] + Phosphatidylglycerophosphate (dioctadecanoyl, n-C18:0) [cytosol] => ADP [cytosol] + H+ [cytosol] + Phosphate [cytosol] + Phosphatidylglycerophosphate (dioctadecanoyl, n-C18:0) [periplasm] | several | - | CBK90800_1 or CBK91753_1 or CBK91957_1 | -
Phosphatidylglycerophosphate transport via ABC system (n-C18:1, periplasm) | ATP [cytosol] + H2O [cytosol] + Phosphatidylglycerophosphate (dioctadec-11-enoyl, n-C18:1) [cytosol] => ADP [cytosol] + H+ [cytosol] + Phosphate [cytosol] + Phosphatidylglycerophosphate (dioctadec-11-enoyl, n-C18:1) [periplasm] | several | - | CBK90800_1 or CBK91753_1 or CBK91957_1 | -
Na+/Propionate symporter (periplasm) | Sodium [periplasm] + Propionate (n-C3:0) [periplasm] => Sodium [cytosol] + Propionate (n-C3:0) [cytosol] | several | - | CBK91688_1 | -
Na+/Proline-L symporter (periplasm) | Sodium [periplasm] + L-Proline [periplasm] => Sodium [cytosol] + L-Proline [cytosol] | several | - | CBK91688_1 | -
Sulfite transport via ABC system (periplasm) | ATP [cytosol] + H2O [cytosol] + Sulfite [periplasm] => ADP [cytosol] + H+ [cytosol] + Phosphate [cytosol] + Sulfite [cytosol] | several | - | CBK91618_1 and CBK91619_1 and CBK91620_1 and CBK91621_1 | -
Spermidine transport out via proton antiport (periplasm) | Spermidine [cytosol] + H+ [periplasm] => H+ [cytosol] + Spermidine [periplasm] | several | - | - | -
L-xylulose transport in via proton symport (periplasm) | H+ [periplasm] + L-Xylulose [periplasm] => H+ [cytosol] + L-Xylulose [cytosol] | several | - | - | -
Chromate transport via ABC system (periplasm) | ATP [cytosol] + H2O [cytosol] + Chromate [periplasm] => ADP [cytosol] + H+ [cytosol] + Phosphate [cytosol] + Chromate [cytosol] | several | - | CBK91618_1 and CBK91619_1 and CBK91620_1 and CBK91621_1 | -
Chromate transport out via proton antiport (cytoplasm to periplasm) | H+ [periplasm] + Chromate [cytosol] => H+ [cytosol] + Chromate [periplasm] | several | - | CBK91801_1 and CBK91802_1 | -
Glutathione export via ABC system (cytoplasm to periplasm) | ATP [cytosol] + Reduced glutathione [cytosol] + H2O [cytosol] => ADP [cytosol] + H+ [cytosol] + Phosphate [cytosol] + Reduced glutathione [periplasm] | several | - | CBK91423_1 | -
Reduced glutathione via ABC system (periplasm) | ATP [cytosol] + H2O [cytosol] + Reduced glutathione [periplasm] => ADP [cytosol] + Reduced glutathione [cytosol] + H+ [cytosol] + Phosphate [cytosol] | several | - | - | -

Genes: CBK90792_1, CBK91153_1, CBK90871_1, CBK89278_1, CBK89279_1, CBK92153_1, CBK91618_1, CBK91619_1, CBK91620_1, CBK91621_1, CBK91801_1, CBK91802_1, CBK92059_1, CBK90558_1, CBK89369_1, CBK89370_1, CBK89374_1, CBK90527_1, CBK91423_1, CBK91526_1, CBK90295_1, CBK90800_1, CBK91957_1, CBK91753_1, CBK91688_1

Subsystem: Transport, Inner Membrane